m9-EX_cit_e:7.44Context_Model (extrevaro/e-merlin): Inorganic Ion Transport and Metabolism
Organism: Pseudomonas putida KT2440
41 reactions and 78 genes.
The model file names no subsystems; reactions are grouped by the subsystem or pathway that their identifiers have in BiGG, VMH, KEGG or MetaCyc, so a group may be only a fragment of its pathway.

1. Calcium / sodium antiporter (1:1) (CAt6pp)
   Calcium [cytosol] + Sodium [periplasm] ⇌ Calcium [periplasm] + Sodium [cytosol]
   Genes: PP_0928

2. Cadmium (Cd+2) ABC transporter (periplasm) (CD2abcpp), EC 3.6.3.3, 3.6.3.46
   ATP C10H12N5O13P3 [cytosol] + Cadmium [cytosol] + H2O [cytosol] → ADP C10H12N5O10P2 [cytosol] + Cadmium [periplasm] + H+ [cytosol] + Phosphate [cytosol]
   Genes: PP_5139

3. Cadmium (Cd+2) transport out via proton antiport (periplasm) (CD2t3pp)
   Cadmium [cytosol] + H+ [periplasm] → Cadmium [periplasm] + H+ [cytosol]
   Genes: PP_4774

4. FMNH2-dependent monooxygenase (FDMO), EC 1.14.14.5
   Reduced FMN + Isethionic acid + O2 → FMN C17H19N4O9P + Glycolaldehyde + H2O + H+ + Sulfite  (cytosol)
   Genes: PP_0238 or PP_2765 or PP_3219

5. FMNH2-dependent monooxygenase (methanesulfonate) (FDMO2), EC 1.14.14.34, 1.14.14.5, 1.14.14.
   Reduced FMN + Methanesulfonate + O2 → Formaldehyde + FMN C17H19N4O9P + H2O + H+ + Sulfite  (cytosol)
   Genes: PP_0238

6. FMNH2-dependent monooxygenase (ethanesulfonate) (FDMO3)
   Ethanesulfonate + Reduced FMN + O2 → Acetaldehyde + FMN C17H19N4O9P + H2O + H+ + Sulfite  (cytosol)
   Genes: PP_0238

7. FMNH2-dependent monooxygenase (butanesulfonate) (FDMO4), EC 1.14.14.5
   Butanesulfonate + Reduced FMN + O2 → Butanal C4H8O + FMN C17H19N4O9P + H2O + H+ + Sulfite  (cytosol)
   Genes: PP_0238

8. FMNH2-dependent monooxygenase (sulfoacetate) (FDMO6)
   Reduced FMN + O2 + Sulfoacetate → FMN C17H19N4O9P + Glyoxylate + H2O + H+ + Sulfite  (cytosol)
   Genes: PP_0238

9. Iron (Fe+2) transport out via proton antiport (periplasm) (FE2t3pp)
   Fe2+ [cytosol] + H+ [periplasm] → Fe2+ [periplasm] + H+ [cytosol]
   Genes: PP_4774

10. Ferroxidase (FEROpp), EC 1.16.3.1
   4 Fe2+ + 4 H+ + O2 → 4 Iron (Fe3+) + 2 H2O  (periplasm)
   Genes: PP_1082 or PP_2205 or PP_5380

11. Iron (III) transport via ABC system (periplasm to cytoplasm) (FE3abcpp), EC 3.6.3.30
   ATP C10H12N5O13P3 [cytosol] + Iron (Fe3+) [periplasm] + H2O [cytosol] → ADP C10H12N5O10P2 [cytosol] + Iron (Fe3+) [cytosol] + H+ [cytosol] + Phosphate [cytosol]
   Genes: (PP_1078 and PP_4881 and PP_4882) or (PP_1078 and PP_5195 and PP_5196)

12. Mercury (Hg+2) transport out via proton antiport (periplasm) (HG2t3pp)
   H+ [periplasm] + Mercury charged 2 Hg [cytosol] → H+ [cytosol] + Mercury charged 2 Hg [periplasm]
   Genes: PP_4774

13. Magnesium (+2) transport in via diffusion (MG2tpp)
   Magnesium [periplasm] → Magnesium [cytosol]
   Genes: PP_1843 or PP_4471

14. Magnesium (Mg+2) ABC transporter (ubtake, periplasm) (MG2uabcpp), EC 3.6.3.2
   ATP C10H12N5O13P3 [cytosol] + H2O [cytosol] + Magnesium [periplasm] → ADP C10H12N5O10P2 [cytosol] + H+ [cytosol] + Magnesium [cytosol] + Phosphate [cytosol]
   Genes: PP_2645

15. Molybdate transport via ABC system (periplasm) (MOBDabcpp), EC 3.6.3.29
   ATP C10H12N5O13P3 [cytosol] + H2O [cytosol] + Molybdate [periplasm] → ADP C10H12N5O10P2 [cytosol] + H+ [cytosol] + Molybdate [cytosol] + Phosphate [cytosol]
   Genes: PP_3828 and PP_3829 and PP_3830

16. Sodium proton antiporter (H:NA is 2) (periplasm) (NAt3_2pp)
   2 H+ [periplasm] + Sodium [cytosol] → 2 H+ [cytosol] + Sodium [periplasm]
   Genes: PP_1132 or PP_3958

17. Ammonia reversible transport (periplasm) (NH4tpp)
   Ammonium [periplasm] ⇌ Ammonium [cytosol]
   Genes: PP_2106 or PP_5233

18. Nitrite transport in via proton symport, reversible (periplasm) (NO2t2rpp)
   H+ [periplasm] + Nitrite [periplasm] ⇌ H+ [cytosol] + Nitrite [cytosol]
   Genes: PP_1156 or PP_2092

19. O2 transport via diffusion (periplasm) (O2tpp)
   O2 [periplasm] ⇌ O2 [cytosol]
   Genes: PP_s0001

20. Phosphate reversible transport via symport (periplasm) (PIt2rpp)
   H+ [periplasm] + Phosphate [periplasm] ⇌ H+ [cytosol] + Phosphate [cytosol]
   Genes: PP_1373 or PP_4103

21. Selenatenate transport via ABC system (periplasm) (SELabcpp)
   ATP C10H12N5O13P3 [cytosol] + H2O [cytosol] + Selenate [periplasm] → ADP C10H12N5O10P2 [cytosol] + H+ [cytosol] + Phosphate [cytosol] + Selenate [cytosol]
   Genes: (PP_0231 and PP_0232 and PP_0233) or (PP_0237 and PP_0239 and PP_0240) or (PP_4305 and PP_5168 and PP_5170 and PP_5171) or (PP_5168 and PP_5169 and PP_5170 and PP_5171)

22. Sulfate transport in via proton symport (periplasm to cytoplasm) (SO4t2pp)
   H+ [periplasm] + Sulfate [periplasm] → H+ [cytosol] + Sulfate [cytosol]
   Genes: PP_0718 or PP_1407

23. Tungstate transport via ABC system (periplasm) (TUNGSabcpp), EC 3.6.3.55
   ATP C10H12N5O13P3 [cytosol] + H2O [cytosol] + Tungstate [periplasm] → ADP C10H12N5O10P2 [cytosol] + H+ [cytosol] + Phosphate [cytosol] + Tungstate [cytosol]
   Genes: PP_3828 and PP_3829 and PP_3830

24. Silver transport out via proton antiport (AGt3)
   Silver [cytosol] + H+ [extracellular space] → Silver [extracellular space] + H+ [cytosol]
   Genes: PP_5385 and PP_5386 and PP_5387 and PP_5388

25. Arsenate reductase (ASR), EC 1.20.4.1
   Arsenate + 2 Reduced glutathione → Arsenite + Oxidized glutathione + H2O  (cytosol)
   Genes: PP_1645 or PP_1928 or PP_2716

26. Chloride transport out via proton antiport (2:1) (periplasm) (CLt3_2pp)
   2 Chloride [periplasm] + H+ [cytosol] → 2 Chloride [cytosol] + H+ [periplasm]
   Genes: PP_3959

27. Copper (Cu+2) ABC transporter (periplasm) (CU2abcpp), EC 3.6.3, 3.6.3.4
   ATP C10H12N5O13P3 [cytosol] + Copper [cytosol] + H2O [cytosol] → ADP C10H12N5O10P2 [cytosol] + Copper [periplasm] + H+ [cytosol] + Phosphate [cytosol]
   Genes: PP_0586

28. Copper transport in via permease (no H+) (CU2tpp)
   Copper [periplasm] → Copper [cytosol]

29. Potassium transport in via proton symport (periplasm) (Kt2pp)
   H+ [periplasm] + Potassium [periplasm] → H+ [cytosol] + Potassium [cytosol]
   Genes: PP_1200 or (PP_0065 and PP_3953) or (PP_0065 and PP_4507)

30. Potassium transport out via proton antiport (periplasm) (Kt3pp)
   H+ [periplasm] + Potassium [cytosol] → H+ [cytosol] + Potassium [periplasm]
   Genes: PP_0713 or PP_3311 or PP_5066 or PP_5246 or (PP_2225 and PP_2226 and PP_2227 and PP_2228 and PP_2229 and PP_2230)

31. Manganese (Mn+2) transport out via proton antiport (periplasm) (MN2t3pp)
   H+ [periplasm] + Manganese [cytosol] → H+ [cytosol] + Manganese [periplasm]
   Genes: PP_4774

32. Manganese Mn2 transport via ABC system periplasm (MNabc_1), EC 3.6.3.35
   ATP C10H12N5O13P3 [cytosol] + H2O [cytosol] + Manganese [periplasm] → ADP C10H12N5O10P2 [cytosol] + H+ [cytosol] + Manganese [cytosol] + Phosphate [cytosol]
   Genes: PP_3801 and PP_3802 and PP_3803

33. Nickle (Ni+2) transport out via proton antiport (periplasm) (NI2t3pp)
   H+ [periplasm] + Nickel [cytosol] → H+ [cytosol] + Nickel [periplasm]
   Genes: PP_4774

34. Nickel (+2) transport in via permease (no H+) (NI2tpp)
   Nickel [periplasm] → Nickel [cytosol]
   Genes: PP_1843

35. Nickle (Ni+2) ABC transporter (periplasm) (NI2abcpp), EC 3.6.3.24
   ATP C10H12N5O13P3 [cytosol] + H2O [cytosol] + Nickel [cytosol] → ADP C10H12N5O10P2 [cytosol] + H+ [cytosol] + Nickel [periplasm] + Phosphate [cytosol]
   Genes: PP_3345 or PP_3346

36. Nickel transport via ABC system (uptake, periplasm) (NI2uabcpp), EC 3.6.3.24
   ATP C10H12N5O13P3 [cytosol] + H2O [cytosol] + Nickel [periplasm] → ADP C10H12N5O10P2 [cytosol] + H+ [cytosol] + Nickel [cytosol] + Phosphate [cytosol]
   Genes: PP_2645 or (PP_3342 and PP_3343 and PP_3344 and PP_3345 and PP_3346)

37. Zinc (Zn+2) ABC transporter, efflux (periplasm) (ZN2abcpp), EC 3.6.3.5
   ATP C10H12N5O13P3 [cytosol] + H2O [cytosol] + Zinc [cytosol] → ADP C10H12N5O10P2 [cytosol] + H+ [cytosol] + Phosphate [cytosol] + Zinc [periplasm]
   Genes: PP_0041 or PP_5139

38. Zinc (Zn+2) transport via ABC system (periplasm) (ZNabcpp), EC 3.6.3.5
   ATP C10H12N5O13P3 [cytosol] + H2O [cytosol] + Zinc [periplasm] → ADP C10H12N5O10P2 [cytosol] + H+ [cytosol] + Phosphate [cytosol] + Zinc [cytosol]
   Genes: (PP_0117 and PP_0118 and PP_0120) or (PP_3801 and PP_3802 and PP_3803)

39. Zinc (Zn+2) transport out via proton antiport (periplasm) (ZN2t3pp)
   H+ [periplasm] + Zinc [cytosol] → H+ [cytosol] + Zinc [periplasm]
   Genes: PP_4774

40. Cobalt (Co+2) transport out via proton antiport (periplasm) (COBALT2t3pp)
   Co2+ [cytosol] + H+ [periplasm] → Co2+ [periplasm] + H+ [cytosol]
   Genes: PP_4774

41. Cobalt transport in via permease (no H+) (COBALT2tpp)
   Co2+ [periplasm] → Co2+ [cytosol]
   Genes: PP_1843 or PP_2955